Vitamin B6 metabolism in Mycobacterium tuberculosis H37Rv
Subsystem of Opt83332_1_SEED_model, Mycobacterium Tuberculosis H37Rv (wbryant/incognito), a genome-scale metabolic model of Mycobacterium tuberculosis H37Rv. It holds 7 reactions and 7 genes.
The model file names no subsystems; reactions are grouped by the subsystem or pathway that their identifiers have in BiGG, VMH, KEGG or MetaCyc, so a group may be only a fragment of its pathway.

reaction | equation | compartment | EC | gene rule | PMID
rxn05144 | D-Ribulose5-phosphate + Glyceraldehyde3-phosphate + L-Glutamine → 2 H+ + Pyridoxal phosphate + Phosphate + 3 H2O + L-Glutamate | cytosol | - | snoP [Rv2604c] and snzP [Rv2606c] | -
O-Phospho-4-hydroxy-L-threonine:2-oxoglutarate aminotransferase | 4-(Phosphonooxy)-threonine + 2-Oxoglutarate ⇌ 2-Oxo-3-hydroxy-4-phosphobutanoate + L-Glutamate | cytosol | 2.6.1.52 | serC [Rv0884c] | -
Pyridoxamine-5'-phosphate:oxygen oxidoreductase (deaminating) | H2O + Pyridoxamine phosphate + O2 → Pyridoxal phosphate + NH3 + H2O2 | cytosol | 1.4.3.5 | pdxH [Rv2607] | -
Pyridoxine 5-phosphate:oxygen oxidoreductase (deaminating) | O2 + Pyridoxine phosphate → Pyridoxal phosphate + H2O2 | cytosol | 1.4.3.5 | pdxH [Rv2607] | -
O-Phospho-4-hydroxy-L-threonine phospho-lyase (adding water) | H2O + 4-(Phosphonooxy)-threonine → 4-Hydroxy-L-threonine + H+ + Phosphate | cytosol | 4.2.3.1 | thrC [Rv1295] | -
D-erythrose 4-phosphate:NAD+ oxidoreductase | D-Erythrose4-phosphate + H2O + NAD ⇌ 2 H+ + NADH + 4-Phosphoerythronate | cytosol | 1.2.1.72 | gap [Rv1436] | -
rxn05116 | H+ + 2-Amino-3-oxo-4-phosphonooxybutyrate → CO2 + 3-Amino-2-oxopropyl phosphate | cytosol | - | 0000000.0.peg.0 | -

Genes: snoP, snzP, pdxH, thrC, gap, 0000000.0.peg.0, serC